all_models_refined (auz107/DS_Lab): Inorganic Ion Transport and Metabolism
Organism: Klebsiella pneumoniae
64 reactions and 63 genes.

1. silver transport out via proton antiport
   silver [cytosol] + H+ [extracellular space] → silver [extracellular space] + H+ [cytosol]
   Genes: KPN_04738 and KPN_04736 and KPN_04737 and KPN_04739

2. calcium (Ca+2) transport out via proton antiport (periplasm)
   Calcium [cytosol] + H+ [periplasm] → Calcium [periplasm] + H+ [cytosol]
   Genes: KPN_02229

3. calcium / sodium antiporter (1:1)
   Calcium [cytosol] + Sodium [periplasm] ⇌ Calcium [periplasm] + Sodium [cytosol]
   Genes: KPN_03606

4. chloride transport out via proton antiport (2:1) (periplasm)
   2 Chloride [periplasm] + H+ [cytosol] → 2 Chloride [cytosol] + H+ [periplasm]
   Genes: KPN_00170 or KPN_01576

5. Copper (Cu +1) ABC transporter (periplasm), EC 3.6.3.54
   ATP [cytosol] + Cu+ [cytosol] + H2O [cytosol] → ADP [cytosol] + Cu+ [periplasm] + H+ [cytosol] + Phosphate [cytosol]
   Genes: KPN_00464

6. Cuprous Oxidase (Cu+1), EC 1.16.3
   4 Cu+ + 4 H+ + O2 → 4 Cu2+ + 2 H2O  (periplasm)
   Genes: KPN_00131

7. copper transport in via permease (no H+)
   Cu2+ [periplasm] → Cu2+ [cytosol]
   Genes: KPN_03453

8. Copper (Cu+2) ABC transporter (periplasm), EC 3.6.3, 3.6.3.4
   ATP [cytosol] + Cu2+ [cytosol] + H2O [cytosol] → ADP [cytosol] + Cu2+ [periplasm] + H+ [cytosol] + Phosphate [cytosol]
   Genes: KPN_03835

9. FMNH2-dependent monooxygenase, EC 1.14.14.5
   Reduced FMN + Isethionic acid + O2 → FMN + Glycolaldehyde + H+ + H2O + Sulfite  (cytosol)
   Genes: KPN_00971

10. FMNH2-dependent monooxygenase (methanesulfonate), EC 1.14.14.34, 1.14.14.5, 1.14.14.
   Reduced FMN + methanesulfonate + O2 → Formaldehyde + FMN + H+ + H2O + Sulfite  (cytosol)
   Genes: KPN_00971

11. FMNH2-dependent monooxygenase (ethanesulfonate)
   ethanesulfonate + Reduced FMN + O2 → Acetaldehyde + FMN + H+ + H2O + Sulfite  (cytosol)
   Genes: KPN_00971

12. FMNH2-dependent monooxygenase (butanesulfonate), EC 1.14.14.5
   butanesulfonate + Reduced FMN + O2 → Butanal + FMN + H+ + H2O + Sulfite  (cytosol)
   Genes: KPN_00971

13. FMNH2-dependent monooxygenase (sulfoacetate)
   Reduced FMN + O2 + sulfoacetate → FMN + Glyoxylate + H+ + H2O + Sulfite  (cytosol)
   Genes: KPN_00971

14. ferric 2,3-dihydroxybenzoylserine transport via ABC system (periplasm)
   ATP [cytosol] + ferric 2,3-dihydroxybenzoylserine [periplasm] + H2O [cytosol] → ADP [cytosol] + ferric 2,3-dihydroxybenzoylserine [cytosol] + H+ [cytosol] + Phosphate [cytosol]
   Genes: KPN_00606 and KPN_00607 and KPN_00608 and KPN_00610

15. ferric-dicitrate transport via ABC system (periplasm)
   ATP [cytosol] + Fe(III)hydroxamate [periplasm] + H2O [cytosol] → ADP [cytosol] + Fe(III)hydroxamate [cytosol] + H+ [cytosol] + Phosphate [cytosol]
   Genes: KPN_00166 and KPN_00167 and KPN_00168

16. ferrichrome transport via ABC system (periplasm), EC 3.6.3.34
   ATP [cytosol] + Ferrichrome [periplasm] + H2O [cytosol] → ADP [cytosol] + Ferrichrome [cytosol] + H+ [cytosol] + Phosphate [cytosol]
   Genes: KPN_00166 and KPN_00167 and KPN_00168

17. Ferrichrome reductase
   2 Ferrichrome + Reduced riboflavin → 2 Fe2+ + 2 Ferrichrome minus Fe(III) + 2 H+ + Riboflavin  (cytosol)

18. iron (Fe+2) transport out via proton antiport (periplasm)
   Fe2+ [cytosol] + H+ [periplasm] → Fe2+ [periplasm] + H+ [cytosol]
   Genes: KPN_04222

19. iron (II) transport via ABC system (periplasm)
   ATP [cytosol] + Fe2+ [periplasm] + H2O [cytosol] → ADP [cytosol] + Fe2+ [cytosol] + H+ [cytosol] + Phosphate [cytosol]
   Genes: KPN_03779

20. iron (II) transport in via proton symport (periplasm)
   Fe2+ [periplasm] + H+ [periplasm] → Fe2+ [cytosol] + H+ [cytosol]
   Genes: KPN_02743

21. iron (+2) transport in via permease (no H+)
   Fe2+ [periplasm] → Fe2+ [cytosol]
   Genes: KPN_03453

22. ferroxidase, EC 1.16.3.1
   4 Fe2+ + 4 H+ + O2 → 4 Fe3+ + 2 H2O  (periplasm)
   Genes: KPN_00131

23. Fe-enterobactin transport via ABC system (periplasm), EC 3.6.3.34
   ATP [cytosol] + Fe-enterobactin [periplasm] + H2O [cytosol] → ADP [cytosol] + Fe-enterobactin [cytosol] + H+ [cytosol] + Phosphate [cytosol]
   Genes: KPN_00606 and KPN_00607 and KPN_00610 and KPN_00608

24. Enterochelin Esterase (Fe containing)
   Fe-enterobactin + 3 H2O → 3 2,3-dihydroxybenzoylserine + Fe3+ + 3 H+  (cytosol)
   Genes: KPN_00603

25. Fe-enterobactin reduction (Fe(III)-unloading)
   2 Fe-enterobactin + Reduced riboflavin → 2 Enterochelin + 2 Fe2+ + 2 H+ + Riboflavin  (cytosol)

26. Enterochelin Esterase, EC 3.1.1
   Enterochelin + 3 H2O → 3 2,3-dihydroxybenzoylserine + 3 H+  (cytosol)
   Genes: KPN_00603

27. ferroxamine transport via ABC system (periplasm)
   ATP [cytosol] + ferroxamine [periplasm] + H2O [cytosol] → ADP [cytosol] + ferroxamine [cytosol] + H+ [cytosol] + Phosphate [cytosol]
   Genes: KPN_00166 and KPN_00167 and KPN_00168

28. Mercury (Hg+2) ABC transporter (periplasm)
   ATP [cytosol] + H2O [cytosol] + Hg2+ [cytosol] → ADP [cytosol] + H+ [cytosol] + Hg2+ [periplasm] + Phosphate [cytosol]
   Genes: KPN_03835

29. mercury (Hg+2) transport out via proton antiport (periplasm)
   H+ [periplasm] + Hg2+ [cytosol] → H+ [cytosol] + Hg2+ [periplasm]
   Genes: KPN_04222

30. magnesium (Mg+2) transport in/out via proton antiport (periplasm)
   2 H+ [cytosol] + magnesium [periplasm] ⇌ 2 H+ [periplasm] + magnesium [cytosol]

31. magnesium (+2) transport in via diffusion
   magnesium [periplasm] → magnesium [cytosol]
   Genes: KPN_04313

32. Magnesium (Mg+2) ABC transporter (ubtake, periplasm), EC 3.6.3.2
   ATP [cytosol] + H2O [cytosol] + magnesium [periplasm] → ADP [cytosol] + H+ [cytosol] + magnesium [cytosol] + Phosphate [cytosol]
   Genes: KPN_04654

33. molybdate transport via ABC system (periplasm), EC 3.6.3.29
   ATP [cytosol] + H2O [cytosol] + Molybdate [periplasm] → ADP [cytosol] + H+ [cytosol] + Molybdate [cytosol] + Phosphate [cytosol]
   Genes: KPN_02770 and KPN_02771 and KPN_02773 and KPN_02772 or KPN_02770 and KPN_02771 and KPN_04008 and KPN_02772 or KPN_00778 and KPN_00779 and KPN_00777

34. sodium proton antiporter (H:NA is 1.5) (periplasm)
   3 H+ [periplasm] + 2 Sodium [cytosol] → 3 H+ [cytosol] + 2 Sodium [periplasm]
   Genes: KPN_02312

35. sodium proton antiporter (H:NA is 2) (periplasm)
   2 H+ [periplasm] + Sodium [cytosol] → 2 H+ [cytosol] + Sodium [periplasm]
   Genes: KPN_00016

36. sodium transport out via proton antiport (cytoplasm to periplasm)
   H+ [periplasm] + Sodium [cytosol] → H+ [cytosol] + Sodium [periplasm]
   Genes: KPN_00874 or KPN_02229

37. ammonia reversible transport (periplasm)
   Ammonium [periplasm] ⇌ Ammonium [cytosol]
   Genes: KPN_00414

38. phosphate reversible transport via symport (periplasm)
   H+ [periplasm] + Phosphate [periplasm] ⇌ H+ [cytosol] + Phosphate [cytosol]
   Genes: KPN_03858

39. phosphate transport via ABC system (uptake, periplasm), EC 3.6.3.27
   ATP [cytosol] + H2O [cytosol] + Phosphate [periplasm] → ADP [cytosol] + H+ [cytosol] + 2 Phosphate [cytosol]
   Genes: KPN_04131 and KPN_04130 and KPN_04133 and KPN_04132

40. SO2 transport via diffusion (periplasm)
   sulfur dioxide [periplasm] ⇌ sulfur dioxide [cytosol]
   Genes: KPN_SPONT

41. sulfate transport via ABC system (periplasm), EC 3.6.3.25
   ATP [cytosol] + H2O [cytosol] + Sulfate [periplasm] → ADP [cytosol] + H+ [cytosol] + Phosphate [cytosol] + Sulfate [cytosol]
   Genes: KPN_00778 and KPN_00779 and KPN_00777 or KPN_02770 and KPN_02771 and KPN_04008 and KPN_02772 or KPN_02770 and KPN_02771 and KPN_02773 and KPN_02772

42. thiosulfate transport via ABC system (periplasm), EC 3.6.3.25
   ATP [cytosol] + H2O [cytosol] + Thiosulfate [periplasm] → ADP [cytosol] + H+ [cytosol] + Phosphate [cytosol] + Thiosulfate [cytosol]
   Genes: KPN_02770 and KPN_02771 and KPN_02773 and KPN_02772 or KPN_02770 and KPN_02771 and KPN_04008 and KPN_02772

43. tungstate transport via ABC system (periplasm), EC 3.6.3.55
   ATP [cytosol] + H2O [cytosol] + tungstate [periplasm] → ADP [cytosol] + H+ [cytosol] + Phosphate [cytosol] + tungstate [cytosol]
   Genes: KPN_00778 and KPN_00779 and KPN_00777

44. Cadmium (Cd+2) ABC transporter (periplasm), EC 3.6.3.3, 3.6.3.46
   ATP [cytosol] + Cadmium [cytosol] + H2O [cytosol] → ADP [cytosol] + Cadmium [periplasm] + H+ [cytosol] + Phosphate [cytosol]
   Genes: KPN_03835

45. cadmium (+2) transport in via permease (no H+)
   Cadmium [periplasm] → Cadmium [cytosol]
   Genes: KPN_03453

46. cadmium (Cd+2) transport out via proton antiport (periplasm)
   Cadmium [cytosol] + H+ [periplasm] → Cadmium [periplasm] + H+ [cytosol]
   Genes: KPN_00756 or KPN_04222

47. Cobalt (Co+2) ABC transporter (periplasm)
   ATP [cytosol] + Co2+ [cytosol] + H2O [cytosol] → ADP [cytosol] + Co2+ [periplasm] + H+ [cytosol] + Phosphate [cytosol]
   Genes: KPN_03835

48. cobalt transport in via permease (no H+)
   Co2+ [periplasm] → Co2+ [cytosol]
   Genes: KPN_03453 or KPN_04313

49. cobalt (Co+2) transport out via proton antiport (periplasm)
   Co2+ [cytosol] + H+ [periplasm] → Co2+ [periplasm] + H+ [cytosol]
   Genes: KPN_04222 or KPN_00756

50. Potassium ABC transporter (periplasm), EC 3.6.3.10, 3.6.3.12
   ATP [cytosol] + H2O [cytosol] + potassium [periplasm] → ADP [cytosol] + H+ [cytosol] + potassium [cytosol] + Phosphate [cytosol]
   Genes: KPN_00715 and KPN_00716 and KPN_00717

51. potassium transport out via proton antiport (periplasm)
   H+ [periplasm] + potassium [cytosol] → H+ [cytosol] + potassium [periplasm]
   Genes: KPN_02229 or KPN_00044 or KPN_03736 or KPN_00874

52. potassium transport in via proton symport (periplasm)
   H+ [periplasm] + potassium [periplasm] → H+ [cytosol] + potassium [cytosol]
   Genes: KPN_03690 and KPN_01288 or KPN_04343 and KPN_01288 and KPN_03690 or KPN_04152

53. manganese (Mn+2) transport out via proton antiport (periplasm)
   H+ [periplasm] + Mn2+ [cytosol] → H+ [cytosol] + Mn2+ [periplasm]
   Genes: KPN_04222 or KPN_00756

54. manganese transport in via permease (no H+)
   Mn2+ [periplasm] → Mn2+ [cytosol]
   Genes: KPN_03453

55. Nickle (Ni+2) ABC transporter (periplasm), EC 3.6.3.24
   ATP [cytosol] + H2O [cytosol] + nickel [cytosol] → ADP [cytosol] + H+ [cytosol] + nickel [periplasm] + Phosphate [cytosol]
   Genes: KPN_03835

56. nickel (+2) transport in via permease (no H+)
   nickel [periplasm] → nickel [cytosol]
   Genes: KPN_04313

57. nickle (Ni+2) transport out via proton antiport (periplasm)
   H+ [periplasm] + nickel [cytosol] → H+ [cytosol] + nickel [periplasm]
   Genes: KPN_00756 or KPN_04222

58. nickel transport via ABC system (uptake, periplasm), EC 3.6.3.24
   ATP [cytosol] + H2O [cytosol] + nickel [periplasm] → ADP [cytosol] + H+ [cytosol] + nickel [cytosol] + Phosphate [cytosol]
   Genes: KPN_04654 or KPN_03851 and KPN_03853 and KPN_03850 and KPN_03852 and KPN_03854

59. nitrite transport in via proton symport, reversible (periplasm)
   H+ [periplasm] + Nitrite [periplasm] ⇌ H+ [cytosol] + Nitrite [cytosol]
   Genes: KPN_02215

60. nitrate transport in via nitrite antiport (periplasm)
   Nitrite [cytosol] + Nitrate [periplasm] → Nitrite [periplasm] + Nitrate [cytosol]
   Genes: KPN_02215

61. Zinc (Zn+2) ABC transporter (periplasm), EC 3.6.3.5
   ATP [cytosol] + H2O [cytosol] + Zinc [cytosol] → ADP [cytosol] + H+ [cytosol] + Phosphate [cytosol] + Zinc [periplasm]
   Genes: KPN_03835

62. zinc transport in via permease (no H+)
   Zinc [periplasm] → Zinc [cytosol]
   Genes: KPN_03453

63. zinc (Zn+2) transport out via proton antiport (periplasm)
   H+ [periplasm] + Zinc [cytosol] → H+ [cytosol] + Zinc [periplasm]
   Genes: KPN_00756 or KPN_04222

64. zinc (Zn+2) transport via ABC system (periplasm), EC 3.6.3.5
   ATP [cytosol] + H2O [cytosol] + Zinc [periplasm] → ADP [cytosol] + H+ [cytosol] + Phosphate [cytosol] + Zinc [cytosol]
   Genes: KPN_02374 and KPN_02373 and KPN_02372

Genes: KPN_04738, KPN_04736, KPN_04737, KPN_04739, KPN_02229, KPN_03606, KPN_03835, KPN_00756, KPN_04222, KPN_03453, KPN_00170, KPN_01576, KPN_04313, KPN_00131, KPN_00464, KPN_00603, KPN_00971, KPN_03779, KPN_02743, KPN_00606, KPN_00607, KPN_00608, KPN_00610, KPN_00166, KPN_00167, KPN_00168, KPN_00715, KPN_00716, KPN_00717, KPN_03690, KPN_01288, KPN_04343, KPN_04152, KPN_00044, KPN_03736, KPN_00874, KPN_04654, KPN_02770, KPN_02771, KPN_02773, KPN_02772, KPN_04008, KPN_00778, KPN_00779, KPN_00777, KPN_02312, KPN_00016, KPN_00414, KPN_03851, KPN_03853, KPN_03850, KPN_03852, KPN_03854, KPN_02215, KPN_03858, KPN_04131, KPN_04130, KPN_04133, KPN_04132, KPN_SPONT, KPN_02374, KPN_02373, KPN_02372